A KEGG organism pathway
Organism: Malania oleifera (Eukaryotes > Plants > Eudicots > Ximeniaceae) (part 5 of 13)
Derived from the reference map by orthology, which does not show that the pathway is active here.

## Reaction sequence 47
3. (Glc)1 (GlcNAc)2 (Man)9 (Asn)1 <=> (GlcNAc)2 (Man)9 (Asn)1. H2O + G00010 <=> D-Glucose + G00011 (R05981, EC 3.2.1.207). Catalysed by mannosyl-oligosaccharide alpha-1,3-glucosidase: 131159362, 131159363.
4. (GlcNAc)2 (Man)9 (Asn)1 <=> (GlcNAc)2 (Man)8 (Asn)1. H2O + G00011 <=> D-Mannose + G10694 (R06722, EC 3.2.1.209). Catalysed by endoplasmic reticulum Man9GlcNAc2 1,2-alpha-mannosidase: 131144859.
5. (GlcNAc)2 (Man)8 (Asn)1 <=> (GlcNAc)2 (Man)5 (Asn)1. G10694 + 3 H2O <=> G00012 + 3 D-Mannose (R12479, EC 3.2.1.113). Catalysed by mannosyl-oligosaccharide alpha-1,2-mannosidase: 131157556.

## Reaction sequence 48
1. D-Glucose 1-phosphate <=> UDP-glucose. UTP + D-Glucose 1-phosphate <=> Diphosphate + UDP-glucose (R00289, EC 2.7.7.64, 2.7.7.9). Catalysed by UTP--glucose-1-phosphate uridylyltransferase: 131144795, 131160127; UDP-sugar pyrophosphorylase: 131162338; UTP---glucose-1-phosphate uridylyltransferase: 131166360.
2. UDP-glucose <=> Amylose. UDP-glucose + Amylose <=> UDP + Amylose (R00292, EC 2.4.1.242). Catalysed by granule-bound starch synthase: 131158819.
3. From the substrate of step 1: D-Glucose 1-phosphate <=> ADP-glucose. ATP + D-Glucose 1-phosphate <=> Diphosphate + ADP-glucose (R00948, EC 2.7.7.27). Catalysed by glucose-1-phosphate adenylyltransferase: 131146541, 131147688, 131150198, 131150389, 131156498, 131163056.
4. ADP-glucose <=> Amylose. ADP-glucose + Amylose <=> ADP + Amylose (R02421, EC 2.4.1.21, 2.4.1.242). Catalysed by starch synthase: 131144237, 131146187, 131152788, 131154389, 131166276, 131168327; granule-bound starch synthase: 131158819.
5. Amylose <=> Starch (R02110, EC 2.4.1.18). Catalysed by 1,4-alpha-glucan branching enzyme: 131154022, 131162196, 131164368.

## Reaction sequence 49
1. GTP <=> (8S)-3',8-Cyclo-7,8-dihydroguanosine 5'-triphosphate. GTP + S-Adenosyl-L-methionine + Reduced acceptor <=> (8S)-3',8-Cyclo-7,8-dihydroguanosine 5'-triphosphate + 5'-Deoxyadenosine + L-Methionine + Acceptor (R09394, EC 4.1.99.22). Catalysed by GTP 3',8-cyclase: 131165090.
2. (8S)-3',8-Cyclo-7,8-dihydroguanosine 5'-triphosphate <=> Precursor Z. (8S)-3',8-Cyclo-7,8-dihydroguanosine 5'-triphosphate + H2O <=> Precursor Z + Diphosphate (R11372, EC 4.6.1.17). Catalysed by cyclic pyranopterin monophosphate synthase: 131166443.
3. Precursor Z <=> Molybdopterin. Precursor Z + 2 Thiocarboxy-[sulfur-carrier protein] <=> Molybdopterin + 2 Sulfur-carrier protein (R09395, EC 2.8.1.12). Catalysed by molybdopterin synthase catalytic subunit: 131149234.
4. Molybdopterin <=> Adenylated molybdopterin. ATP + Molybdopterin <=> Diphosphate + Adenylated molybdopterin (R09726, EC 2.7.7.75). Catalysed by gephyrin: 131147833.
5. Adenylated molybdopterin <=> Molybdoenzyme molybdenum cofactor. Adenylated molybdopterin + Molybdate <=> Molybdoenzyme molybdenum cofactor + AMP + H2O (R09735, EC 2.10.1.1). Catalysed by gephyrin: 131147833.

## Reaction sequence 50
1. IMP <=> N6-(1,2-Dicarboxyethyl)-AMP. GTP + IMP + L-Aspartate <=> GDP + Orthophosphate + N6-(1,2-Dicarboxyethyl)-AMP (R01135, EC 6.3.4.4). Catalysed by adenylosuccinate synthase: 131167641.
2. N6-(1,2-Dicarboxyethyl)-AMP <=> AMP. N6-(1,2-Dicarboxyethyl)-AMP <=> Fumarate + AMP (R01083, EC 4.3.2.2). Catalysed by adenylosuccinate lyase: 131167014.
3. AMP <=> ADP. ATP + AMP <=> 2 ADP (R00127, EC 2.7.4.3). Catalysed by adenylate kinase: 131148740, 131157907, 131159461, 131159468, 131161994, 131167077, 131168160; adenylate kinase: 131149848.
4. ADP <=> ATP. ATP + NDP <=> ADP + Nucleoside triphosphate (R00331, EC 2.7.4.6). Catalysed by nucleoside-diphosphate kinase: 131157025, 131159495, 131160117.

## Reaction sequence 51
1. 9'-cis-Neoxanthin <=> Xanthoxin. 9'-cis-Neoxanthin + Oxygen <=> Xanthoxin + C25-Allenic-apo-aldehyde (R06952, EC 1.13.11.51). Catalysed by 9-cis-epoxycarotenoid dioxygenase: 131144403, 131152267, 131155779, 131155911.
2. New starting compound: 9-cis-Violaxanthin <=> Xanthoxin. 9-cis-Violaxanthin + Oxygen <=> Xanthoxin + C25-Epoxy-apo-aldehyde (R06953, EC 1.13.11.51). Catalysed by 9-cis-epoxycarotenoid dioxygenase: 131144403, 131152267, 131155779, 131155911.
3. Xanthoxin <=> Abscisic aldehyde. Xanthoxin + NAD+ <=> Abscisic aldehyde + NADH + H+ (R06954, EC 1.1.1.288). Catalysed by xanthoxin dehydrogenase: 131163849.
4. Abscisic aldehyde <=> Abscisate. Abscisic aldehyde + H2O + Oxygen <=> Abscisate + Hydrogen peroxide (R06957, EC 1.2.3.14). Catalysed by abscisic-aldehyde oxidase: 131149790.

## Reaction sequence 52
1. Phosphoenolpyruvate <=> Oxaloacetate. Reaction R00345 (131146517, 131147704, 131154103), as in step 1 of reaction sequence 38.
2. Oxaloacetate <=> (S)-Malate. (S)-Malate + NADP+ <=> Oxaloacetate + NADPH + H+ (R00343, EC 1.1.1.82). Catalysed by malate dehydrogenase (NADP+): 131165452.
3. (S)-Malate <=> Pyruvate + CO2. (S)-Malate + NADP+ <=> Pyruvate + CO2 + NADPH + H+ (R00216, EC 1.1.1.40). Catalysed by malate dehydrogenase (oxaloacetate-decarboxylating)(NADP+): 131152409, 131158350, 131163772.
4. Pyruvate <=> Phosphoenolpyruvate. Reaction R00206 (131150448), as in step 8 of reaction sequence 38.

## Reaction sequence 53
1. Glycine + Lipoylprotein <=> [Protein]-S8-aminomethyldihydrolipoyllysine + CO2 (R03425, EC 1.4.4.2). Catalysed by glycine cleavage system P protein (glycine dehydrogenase): 131150182, 131158254.
2. [Protein]-S8-aminomethyldihydrolipoyllysine + Tetrahydrofolate <=> Dihydrolipoylprotein + 5,10-Methylenetetrahydrofolate + Ammonia (R04125, EC 2.1.2.10). Catalysed by glycine cleavage system T protein (aminomethyltransferase): 131152883.
3. Dihydrolipoylprotein <=> Lipoylprotein. Dihydrolipoylprotein + NAD+ <=> Lipoylprotein + NADH + H+ (R03815, EC 1.8.1.4). Catalysed by dihydrolipoyl dehydrogenase: 131151366, 131151702.
4. From the substrate of step 2: Glycine + Tetrahydrofolate <=> Ammonia + 5,10-Methylenetetrahydrofolate. Reaction R01221 (131150182, 131158254, 131151366, 131151702, 131152883, 131160613, 131163903), as in step 10 of reaction sequence 14.

## Reaction sequence 54
1. 3-Methyl-2-oxobutanoic acid + Acetyl-CoA <=> alpha-Isopropylmalate. alpha-Isopropylmalate + CoA <=> Acetyl-CoA + 3-Methyl-2-oxobutanoic acid + H2O (R01213, EC 2.3.3.13). Catalysed by 2-isopropylmalate synthase: 131151892, 131159539.
2. alpha-Isopropylmalate => (2R,3S)-3-Isopropylmalate. alpha-Isopropylmalate <=> 2-Isopropylmaleate + H2O (R03968, EC 4.2.1.33). Catalysed by 3-isopropylmalate/(R)-2-methylmalate dehydratase large subunit: 131150703; 3-isopropylmalate/(R)-2-methylmalate dehydratase small subunit: 131163932. Then: (2R,3S)-3-Isopropylmalate <=> 2-Isopropylmaleate + H2O (R04001, EC 4.2.1.33). Catalysed by 3-isopropylmalate/(R)-2-methylmalate dehydratase large subunit: 131150703; 3-isopropylmalate/(R)-2-methylmalate dehydratase small subunit: 131163932.
3. (2R,3S)-3-Isopropylmalate <=> 4-Methyl-2-oxopentanoate. (2R,3S)-3-Isopropylmalate + NAD+ <=> (2S)-2-Isopropyl-3-oxosuccinate + NADH + H+ (R04426, EC 1.1.1.85). Catalysed by 3-isopropylmalate dehydrogenase: 131157364. Then: 4-Methyl-2-oxopentanoate + CO2 <=> (2S)-2-Isopropyl-3-oxosuccinate (R01652). Non-enzymatic.

## Reaction sequence 55 (genes listed for only part of it)
1. Acetyl-CoA <=> Malonyl-CoA. ATP + Acetyl-CoA + HCO3- <=> ADP + Orthophosphate + Malonyl-CoA (R00742, EC 6.4.1.2). Catalysed by acetyl-CoA carboxylase, biotin carboxylase subunit: 131165989; acetyl-CoA carboxylase carboxyl transferase subunit alpha: 131143526; acetyl-CoA carboxylase carboxyl transferase subunit beta: 131152764; acetyl-CoA carboxylase biotin carboxyl carrier protein: 131152973, 131153986; acetyl-CoA carboxylase / biotin carboxylase 1: 131161995.
2. Malonyl-CoA <=> Malonyl-[acyl-carrier protein]. Malonyl-CoA + Acyl-carrier protein <=> CoA + Malonyl-[acyl-carrier protein] (R01626, EC 2.3.1.39). Catalysed by [acyl-carrier-protein] S-malonyltransferase: 131148523.
3. From the substrate of step 1: Acetyl-CoA <=> Acetyl-[acyl-carrier protein]. Reaction R01624. No gene is listed for this step.
4. Acetyl-[acyl-carrier protein] + Malonyl-[acyl-carrier protein] <=> Acetoacetyl-[acp]. Reaction R04355 (131144991, 131148550, 131157005, 131157367, 131163622), as in step 1 of reaction sequence 1.
* Alternative to steps 3-4: Acetyl-CoA + Malonyl-[acyl-carrier protein] <=> Acetoacetyl-[acp]. Acetyl-CoA + Malonyl-[acyl-carrier protein] <=> Acetoacetyl-[acp] + CoA + CO2 (R10707, EC 2.3.1.180). Catalysed by 3-oxoacyl-[acyl-carrier-protein] synthase III: 131163785.

## Reaction sequence 56
1. sn-Glycerol 3-phosphate <=> 1-Acyl-sn-glycerol 3-phosphate. sn-Glycerol 3-phosphate + Acyl-CoA <=> 1-Acyl-sn-glycerol 3-phosphate + CoA (R00851, EC 2.3.1.15). Catalysed by glycerol-3-phosphate O-acyltransferase: 131164190; glycerol-3-phosphate O-acyltransferase 3/4: 131156569; glycerol-3-phosphate acyltransferase: 131149072, 131153447, 131153448, 131154811, 131166105, 131166857, 131168076.
2. 1-Acyl-sn-glycerol 3-phosphate <=> Phosphatidate. Phosphatidate + CoA <=> 1-Acyl-sn-glycerol 3-phosphate + Acyl-CoA (R02241, EC 2.3.1.51). Catalysed by 1-acyl-sn-glycerol-3-phosphate acyltransferase: 131157268; lysocardiolipin and lysophospholipid acyltransferase: 131155244, 131162366; lysophospholipid acyltransferase: 131164126; lysophosphatidic acid acyltransferase / lysophosphatidylinositol acyltransferase: 131147921, 131167643; TAG lipase / steryl ester hydrolase / phospholipase A2 / LPA acyltransferase: 131167781.
3. Phosphatidate <=> 1,2-Diacyl-sn-glycerol. Phosphatidate + H2O <=> 1,2-Diacyl-sn-glycerol + Orthophosphate (R02239, EC 3.1.3.4). Catalysed by phosphatidate phosphatase LPIN: 131160078, 131161709.
4. 1,2-Diacyl-sn-glycerol <=> Triacylglycerol. Triacylglycerol + CoA <=> 1,2-Diacyl-sn-glycerol + Acyl-CoA (R02251, EC 2.3.1.20). Catalysed by diacylglycerol O-acyltransferase 1: 131157526; diacylglycerol O-acyltransferase 2, plant: 131150156; diacylglycerol O-acyltransferase 3, plant: 131155188; diacylglycerol/phytol O-acyltransferase: 131154320, 131167749.

## Reaction sequence 57
1. Octanoyl-[acp] <=> [Lipoyl-carrier protein E2]-N6-octanoyl-L-lysine. Octanoyl-[acp] + Lipoyl-carrier protein E2 <=> [Lipoyl-carrier protein E2]-N6-octanoyl-L-lysine + Acyl-carrier protein (R12427, EC 2.3.1.181). Catalysed by lipoyl(octanoyl) transferase: 131162911.
2. [Lipoyl-carrier protein E2]-N6-octanoyl-L-lysine <=> Enzyme N6-(dihydrolipoyl)lysine. [Lipoyl-carrier protein E2]-N6-octanoyl-L-lysine + [Fe-S] cluster scaffold protein carrying a [4Fe-4S]2+ cluster + 2 S-Adenosyl-L-methionine + 2 Reduced [2Fe-2S] ferredoxin + 8 H+ <=> Enzyme N6-(dihydrolipoyl)lysine + [Fe-S] cluster scaffold protein + 2 Hydrogen sulfide + 4 Fe2+ + 2 L-Methionine + 2 5'-Deoxyadenosine + 2 Oxidized [2Fe-2S] ferredoxin (R12423, EC 2.8.1.8). Catalysed by lipoyl synthase: 131154439, 131160195.
3. From the substrate of step 1: Octanoyl-[acp] <=> [Glycine cleavage system H]-N6-octanoyl-L-lysine. Octanoyl-[acp] + Glycine cleavage system H <=> [Glycine cleavage system H]-N6-octanoyl-L-lysine + Acyl-carrier protein (R12428, EC 2.3.1.181). Catalysed by lipoyl(octanoyl) transferase: 131162911; lipoyl(octanoyl) transferase 2: 131148681.
4. [Glycine cleavage system H]-N6-octanoyl-L-lysine <=> Dihydrolipoylprotein. [Glycine cleavage system H]-N6-octanoyl-L-lysine + [Fe-S] cluster scaffold protein carrying a [4Fe-4S]2+ cluster + 2 S-Adenosyl-L-methionine + 2 Reduced [2Fe-2S] ferredoxin + 8 H+ <=> Dihydrolipoylprotein + [Fe-S] cluster scaffold protein + 2 Hydrogen sulfide + 4 Fe2+ + 2 L-Methionine + 2 5'-Deoxyadenosine + 2 Oxidized [2Fe-2S] ferredoxin (R12424, EC 2.8.1.8). Catalysed by lipoyl synthase: 131154439, 131160195.

## Reaction sequence 58
1. D-Fructose 6-phosphate <=> D-Glucosamine 6-phosphate. L-Glutamine + D-Fructose 6-phosphate <=> L-Glutamate + D-Glucosamine 6-phosphate (R00768, EC 2.6.1.16). Catalysed by glutamine---fructose-6-phosphate transaminase (isomerizing): 131164390.
2. D-Glucosamine 6-phosphate <=> N-Acetyl-D-glucosamine 6-phosphate. Acetyl-CoA + D-Glucosamine 6-phosphate <=> CoA + N-Acetyl-D-glucosamine 6-phosphate (R02058, EC 2.3.1.4). Catalysed by glucosamine-phosphate N-acetyltransferase: 131148643.
3. N-Acetyl-D-glucosamine 6-phosphate <=> N-Acetyl-alpha-D-glucosamine 1-phosphate (R08193, EC 5.4.2.3). Catalysed by phosphoacetylglucosamine mutase: 131164328.
4. N-Acetyl-alpha-D-glucosamine 1-phosphate <=> UDP-N-acetyl-alpha-D-glucosamine. UTP + N-Acetyl-alpha-D-glucosamine 1-phosphate <=> Diphosphate + UDP-N-acetyl-alpha-D-glucosamine (R00416, EC 2.7.7.23). Catalysed by UDP-N-acetylglucosamine/UDP-N-acetylgalactosamine diphosphorylase: 131159704.

## Reaction sequence 59
1. Chorismate <=> Prephenate (R01715, EC 5.4.99.5). Catalysed by chorismate mutase: 131143975, 131150855, 131150856, 131150857, 131165398.
2. Prephenate <=> L-Arogenate. Oxaloacetate + L-Arogenate <=> L-Aspartate + Prephenate (R01731, EC 2.6.1.78). Catalysed by bifunctional aspartate aminotransferase and glutamate/aspartate-prephenate aminotransferase: 131159196. Alternatively: L-Arogenate + 2-Oxoglutarate <=> Prephenate + L-Glutamate (R07276, EC 2.6.1.79). Catalysed by bifunctional aspartate aminotransferase and glutamate/aspartate-prephenate aminotransferase: 131159196.
3. L-Arogenate <=> L-Phenylalanine. L-Arogenate <=> L-Phenylalanine + H2O + CO2 (R00691, EC 4.2.1.51, 4.2.1.91). Catalysed by arogenate/prephenate dehydratase: 131147960, 131152780, 131167100.

## Reaction sequence 60
1. L-Ornithine <=> L-Glutamate 5-semialdehyde. L-Ornithine + 2-Oxoglutarate <=> L-Glutamate 5-semialdehyde + L-Glutamate (R00667, EC 2.6.1.13). Catalysed by ornithine--oxo-acid transaminase: 131144977, 131144978.
2. L-Glutamate 5-semialdehyde <=> (S)-1-Pyrroline-5-carboxylate. L-Glutamate 5-semialdehyde <=> (S)-1-Pyrroline-5-carboxylate + H2O (R03314). Non-enzymatic.
3. (S)-1-Pyrroline-5-carboxylate <=> L-Proline. L-Proline + NAD+ <=> (S)-1-Pyrroline-5-carboxylate + NADH + H+ (R01248, EC 1.5.1.2). Catalysed by pyrroline-5-carboxylate reductase: 131153425, 131167449. Alternatively: L-Proline + NADP+ <=> (S)-1-Pyrroline-5-carboxylate + NADPH + H+ (R01251, EC 1.5.1.2). Catalysed by pyrroline-5-carboxylate reductase: 131153425, 131167449.
4. L-Proline <=> (S)-1-Pyrroline-5-carboxylate. L-Proline + Quinone <=> (S)-1-Pyrroline-5-carboxylate + Hydroquinone (R01253, EC 1.5.5.2). Catalysed by proline dehydrogenase: 131159816.

## Reaction sequence 61
1. 5-(2-Hydroxyethyl)-4-methylthiazole <=> 4-Methyl-5-(2-phosphooxyethyl)thiazole. ATP + 5-(2-Hydroxyethyl)-4-methylthiazole <=> ADP + 4-Methyl-5-(2-phosphooxyethyl)thiazole (R04448, EC 2.7.1.50). Catalysed by hydroxyethylthiazole kinase: 131151893.
2. New starting compound: 4-Amino-5-hydroxymethyl-2-methylpyrimidine <=> 4-Amino-2-methyl-5-(phosphooxymethyl)pyrimidine. ATP + 4-Amino-5-hydroxymethyl-2-methylpyrimidine <=> ADP + 4-Amino-2-methyl-5-(phosphooxymethyl)pyrimidine (R03471, EC 2.7.1.49). Catalysed by hydroxymethylpyrimidine kinase / phosphomethylpyrimidine kinase / thiamine-phosphate diphosphorylase: 131164607.
3. 4-Amino-2-methyl-5-(phosphooxymethyl)pyrimidine <=> 4-Amino-5-hydroxymethyl-2-methylpyrimidine diphosphate. ATP + 4-Amino-2-methyl-5-(phosphooxymethyl)pyrimidine <=> ADP + 4-Amino-5-hydroxymethyl-2-methylpyrimidine diphosphate (R04509, EC 2.7.4.7). Catalysed by hydroxymethylpyrimidine kinase / phosphomethylpyrimidine kinase / thiamine-phosphate diphosphorylase: 131164607.
4. 4-Amino-5-hydroxymethyl-2-methylpyrimidine diphosphate + 4-Methyl-5-(2-phosphooxyethyl)thiazole <=> Thiamin monophosphate. 4-Amino-5-hydroxymethyl-2-methylpyrimidine diphosphate + 4-Methyl-5-(2-phosphooxyethyl)thiazole <=> Diphosphate + Thiamin monophosphate (R03223, EC 2.5.1.3). Catalysed by hydroxymethylpyrimidine kinase / phosphomethylpyrimidine kinase / thiamine-phosphate diphosphorylase: 131164607.

## Reaction sequence 62
1. L-Tryptophan <=> Tryptamine. L-Tryptophan <=> Tryptamine + CO2 (R00685, EC 4.1.1.105, 4.1.1.28). Catalysed by aromatic-L-amino-acid/L-tryptophan decarboxylase: 131143848, 131143850, 131144546, 131144558, 131144559, 131149655, 131155814.
2. Tryptamine <=> Serotonin. Tryptamine + [Reduced NADPH---hemoprotein reductase] + Oxygen <=> Serotonin + [Oxidized NADPH---hemoprotein reductase] + H2O (R12659, EC 1.14.14.186). Catalysed by tryptamine 5-hydroxylase: 131144682.
3. Serotonin <=> N-Acetylserotonin. Acetyl-CoA + Serotonin <=> CoA + N-Acetylserotonin (R02911, EC 2.3.1.87). Catalysed by aralkylamine N-acetyltransferase: 131153268, 131160200.
4. N-Acetylserotonin <=> Melatonin. S-Adenosyl-L-methionine + N-Acetylserotonin <=> S-Adenosyl-L-homocysteine + Melatonin (R03130, EC 2.1.1.4). Catalysed by caffeic acid 3-O-methyltransferase / acetylserotonin O-methyltransferase / flavone 3'-O-methyltransferase: 131146034, 131161953; acetylserotonin O-methyltransferase, plant: 131144894, 131144981, 131145113, 131147665, 131147994, 131147995, 131148743, 131148803, 131148856, 131148879, 131148933, 131148974, 131156597.

## Reaction sequence 63
1. Lycopene <=> delta-Carotene (R06963, EC 5.5.1.18). Catalysed by lycopene epsilon-cyclase: 131158118.
2. delta-Carotene <=> alpha-Carotene (R06962, EC 5.5.1.19). Catalysed by lycopene beta-cyclase: 131168445.
3. alpha-Carotene <=> Zeinoxanthin. alpha-Carotene + 2 Reduced ferredoxin + H+ + Oxygen <=> Zeinoxanthin + 2 Oxidized ferredoxin + H2O (R07530, EC 1.14.15.24, 1.14.-.-). Catalysed by beta-carotene 3-hydroxylase: 131146015; beta-ring hydroxylase: 131154577.
4. Zeinoxanthin <=> Lutein. Zeinoxanthin + [Reduced NADPH---hemoprotein reductase] + Oxygen <=> Lutein + [Oxidized NADPH---hemoprotein reductase] + H2O (R07531, EC 1.14.14.158). Catalysed by carotenoid epsilon hydroxylase: 131167963.

## Reaction sequence 64
1. Violaxanthin <=> Antheraxanthin. Violaxanthin + Ascorbate <=> Antheraxanthin + Dehydroascorbate + H2O (R07178, EC 1.23.5.1). Catalysed by violaxanthin de-epoxidase: 131153531.
2. Antheraxanthin <=> Zeaxanthin. Antheraxanthin + Ascorbate <=> Zeaxanthin + Dehydroascorbate + H2O (R07179, EC 1.23.5.1). Catalysed by violaxanthin de-epoxidase: 131153531.
3. Zeaxanthin <=> Antheraxanthin. Zeaxanthin + 2 Reduced ferredoxin + 2 H+ + Oxygen <=> Antheraxanthin + 2 Oxidized ferredoxin + H2O (R06946, EC 1.14.15.21). Catalysed by zeaxanthin epoxidase: 131159349.
4. Antheraxanthin <=> Violaxanthin. Antheraxanthin + 2 Reduced ferredoxin + 2 H+ + Oxygen <=> Violaxanthin + 2 Oxidized ferredoxin + H2O (R06947, EC 1.14.15.21). Catalysed by zeaxanthin epoxidase: 131159349.

## Reaction sequence 65
1. Lycopene <=> gamma-Carotene (R05341, EC 5.5.1.19). Catalysed by lycopene beta-cyclase: 131168445.
2. gamma-Carotene <=> beta-Carotene (R03824, EC 5.5.1.19). Catalysed by lycopene beta-cyclase: 131168445.
3. beta-Carotene => beta-Cryptoxanthin. beta-Carotene + 2 Reduced ferredoxin + H+ + Oxygen <=> beta-Cryptoxanthin + 2 Oxidized ferredoxin + H2O (R07558, EC 1.14.15.24, 1.14.-.-). Catalysed by beta-carotene 3-hydroxylase: 131146015; beta-ring hydroxylase: 131154577.
4. beta-Cryptoxanthin => Zeaxanthin. beta-Cryptoxanthin + 2 Reduced ferredoxin + H+ + Oxygen <=> Zeaxanthin + 2 Oxidized ferredoxin + H2O (R07559, EC 1.14.15.24, 1.14.-.-). Catalysed by beta-carotene 3-hydroxylase: 131146015; beta-ring hydroxylase: 131154577.

## Reaction sequence 66
1. 3-Phospho-D-glycerate <=> 3-Phosphonooxypyruvate. 3-Phospho-D-glycerate + NAD+ <=> 3-Phosphonooxypyruvate + NADH + H+ (R01513, EC 1.1.1.95). Catalysed by D-3-phosphoglycerate dehydrogenase / 2-oxoglutarate reductase: 131157543.
2. 3-Phosphonooxypyruvate <=> O-Phospho-L-serine. O-Phospho-L-serine + 2-Oxoglutarate <=> 3-Phosphonooxypyruvate + L-Glutamate (R04173, EC 2.6.1.52). Catalysed by phosphoserine aminotransferase: 131150287.
3. O-Phospho-L-serine <=> L-Serine. O-Phospho-L-serine + H2O <=> L-Serine + Orthophosphate (R00582, EC 3.1.3.3). Catalysed by phosphoserine phosphatase: 131145518.

## Reaction sequence 67
1. L-Glutamate <=> 4-Aminobutanoate. L-Glutamate <=> 4-Aminobutanoate + CO2 (R00261, EC 4.1.1.15). Catalysed by glutamate decarboxylase: 131154271, 131158134, 131159717, 131163116.
2. 4-Aminobutanoate <=> Succinate semialdehyde. 4-Aminobutanoate + Pyruvate <=> Succinate semialdehyde + L-Alanine (R10178, EC 2.6.1.96). Catalysed by 4-aminobutyrate---pyruvate transaminase: 131147966.
3. Succinate semialdehyde <=> Succinate. Succinate semialdehyde + NAD+ + H2O <=> Succinate + NADH + H+ (R00713, EC 1.2.1.24). Catalysed by succinate-semialdehyde dehydrogenase, mitochondrial: 131145091.

## Reaction sequence 68
1. L-Methionine <=> S-Adenosyl-L-methionine. Reaction R00177 (131151677, 131154395, 131155558, 131168100), as in step 1 of reaction sequence 17.
2. S-Adenosyl-L-methionine <=> 1-Aminocyclopropane-1-carboxylate. S-Adenosyl-L-methionine <=> 1-Aminocyclopropane-1-carboxylate + 5'-Methylthioadenosine (R00179, EC 4.4.1.14). Catalysed by 1-aminocyclopropane-1-carboxylate synthase: 131158681, 131159970, 131161703; 1-aminocyclopropane-1-carboxylate synthase 1/2/6: 131158100, 131166476.
3. 1-Aminocyclopropane-1-carboxylate <=> Ethylene. 1-Aminocyclopropane-1-carboxylate + Ascorbate + Oxygen <=> Ethylene + Cyanide ion + Dehydroascorbate + CO2 + 2 H2O (R07214, EC 1.14.17.4). Catalysed by aminocyclopropanecarboxylate oxidase: 131148027, 131152898, 131157115, 131157693, 131157866, 131157960, 131157962, 131158707, 131161988.

## Reaction sequence 69
1. Dimethylallyl diphosphate + Isopentenyl diphosphate <=> Geranyl diphosphate. Dimethylallyl diphosphate + Isopentenyl diphosphate <=> Diphosphate + Geranyl diphosphate (R01658, EC 2.5.1.1). Catalysed by farnesyl diphosphate synthase: 131144000, 131145833, 131154313, 131155958, 131167874; geranylgeranyl diphosphate synthase, type II: 131150310, 131156598, 131159889, 131162918, 131163556; geranyl diphosphate synthase: 131159648.
2. Geranyl diphosphate + Isopentenyl diphosphate <=> trans,trans-Farnesyl diphosphate. Geranyl diphosphate + Isopentenyl diphosphate <=> Diphosphate + trans,trans-Farnesyl diphosphate (R02003, EC 2.5.1.10). Catalysed by farnesyl diphosphate synthase: 131144000, 131145833, 131154313, 131155958, 131167874; geranylgeranyl diphosphate synthase, type II: 131150310, 131156598, 131159889, 131162918, 131163556.
3. trans,trans-Farnesyl diphosphate + Isopentenyl diphosphate <=> Geranylgeranyl diphosphate. trans,trans-Farnesyl diphosphate + Isopentenyl diphosphate <=> Diphosphate + Geranylgeranyl diphosphate (R02061, EC 2.5.1.29). Catalysed by geranylgeranyl diphosphate synthase, type II: 131150310, 131156598, 131159889, 131162918, 131163556.

## Reaction sequence 70
1. 1D-myo-Inositol 1,3,4-trisphosphate <=> 1D-myo-Inositol 1,3,4,6-tetrakisphosphate. ATP + 1D-myo-Inositol 1,3,4-trisphosphate <=> ADP + 1D-myo-Inositol 1,3,4,6-tetrakisphosphate (R03429, EC 2.7.1.159). Catalysed by inositol-1,3,4-trisphosphate 5/6-kinase / inositol-tetrakisphosphate 1-kinase: 131161280, 131164137; inositol-1,3,4-trisphosphate 5/6-kinase: 131150395.
2. 1D-myo-Inositol 1,3,4,6-tetrakisphosphate <=> 1D-myo-Inositol 1,3,4,5,6-pentakisphosphate. ATP + 1D-myo-Inositol 1,3,4,6-tetrakisphosphate <=> ADP + 1D-myo-Inositol 1,3,4,5,6-pentakisphosphate (R03478, EC 2.7.1.140). Catalysed by inositol-polyphosphate multikinase: 131155407.
3. 1D-myo-Inositol 1,3,4,5,6-pentakisphosphate <=> Phytic acid. Phytic acid + ADP <=> 1D-myo-Inositol 1,3,4,5,6-pentakisphosphate + ATP (R05202, EC 2.7.1.158). Catalysed by inositol-pentakisphosphate 2-kinase: 131155762, 131162056.

## Reaction sequence 71
1. Naringenin <=> Dihydrokaempferol. Naringenin + 2-Oxoglutarate + Oxygen <=> Dihydrokaempferol + Succinate + CO2 (R02444, EC 1.14.11.9). Catalysed by naringenin 3-dioxygenase: 131149037, 131161421.
2. Dihydrokaempferol <=> cis-3,4-Leucopelargonidin. cis-3,4-Leucopelargonidin + NADP+ <=> Dihydrokaempferol + NADPH + H+ (R03123, EC 1.1.1.219). Catalysed by bifunctional dihydroflavonol 4-reductase/flavanone 4-reductase: 131163051, 131163053.
3. cis-3,4-Leucopelargonidin <=> Pelargonidin. cis-3,4-Leucopelargonidin + 2-Oxoglutarate + Oxygen <=> Pelargonidin + Succinate + CO2 + 2 H2O (R04276, EC 1.14.20.4). Catalysed by anthocyanidin synthase: 131164082.

## Reaction sequence 72
1. L-Glutamate <=> L-Glutamyl 5-phosphate. ATP + L-Glutamate <=> ADP + L-Glutamyl 5-phosphate (R00239, EC 2.7.2.11). Catalysed by delta-1-pyrroline-5-carboxylate synthetase: 131159859, 131165824.
2. L-Glutamyl 5-phosphate <=> L-Glutamate 5-semialdehyde. L-Glutamate 5-semialdehyde + Orthophosphate + NADP+ <=> L-Glutamyl 5-phosphate + NADPH + H+ (R03313, EC 1.2.1.41). Catalysed by delta-1-pyrroline-5-carboxylate synthetase: 131159859, 131165824.
3. L-Glutamate 5-semialdehyde <=> (S)-1-Pyrroline-5-carboxylate. L-Glutamate 5-semialdehyde <=> (S)-1-Pyrroline-5-carboxylate + H2O (R03314). Non-enzymatic.
4. (S)-1-Pyrroline-5-carboxylate <=> L-Proline. Reaction R01251 (131153425, 131167449), as in step 3 of reaction sequence 60.

## Reaction sequence 73
1. Triacylglycerol <=> 1,2-Diacyl-sn-glycerol. Triacylglycerol + H2O <=> 1,2-Diacyl-sn-glycerol + Fatty acid (R02250, EC 3.1.1.3). Catalysed by TAG lipase / steryl ester hydrolase / phospholipase A2 / LPA acyltransferase: 131167781.
2. 1,2-Diacyl-sn-glycerol <=> 1-Acylglycerol. 1,2-Diacyl-sn-glycerol + H2O <=> 1-Acylglycerol + Fatty acid (R02687, EC 3.1.1.3). Catalysed by TAG lipase / steryl ester hydrolase / phospholipase A2 / LPA acyltransferase: 131167781.
3. 1-Acylglycerol <=> Glycerol. 1-Acylglycerol + H2O <=> Glycerol + Fatty acid (R01351, EC 3.1.1.23). Catalysed by acylglycerol lipase: 131154132, 131157125.

## Reaction sequence 74
1. Choline <=> Betaine aldehyde. Choline + Oxygen + 2 Reduced ferredoxin + 2 H+ <=> Betaine aldehyde + 2 H2O + 2 Oxidized ferredoxin (R07409, EC 1.14.15.7). Catalysed by choline monooxygenase: 131166257.
2. Betaine aldehyde <=> Betaine. Betaine aldehyde + NAD+ + H2O <=> Betaine + NADH + 2 H+ (R02565, EC 1.2.1.8). Catalysed by betaine-aldehyde dehydrogenase: 131145605. Alternatively: Betaine aldehyde + NADP+ + H2O <=> Betaine + NADPH + 2 H+ (R02566, EC 1.2.1.8). Catalysed by betaine-aldehyde dehydrogenase: 131145605.

## Reaction sequence 75
1. Nitrate <=> Nitrite. Nitrite + NAD+ + H2O <=> Nitrate + NADH + H+ (R00794, EC 1.7.1.1, 1.7.1.2). Catalysed by nitrate reductase (NAD(P)H): 131161797. Alternatively: Nitrite + NADP+ + H2O <=> Nitrate + NADPH + H+ (R00796, EC 1.7.1.2, 1.7.1.3). Catalysed by nitrate reductase (NAD(P)H): 131161797.
2. Nitrite <=> Ammonia. Ammonia + 2 H2O + 6 Oxidized ferredoxin <=> Nitrite + 6 Reduced ferredoxin + 6 H+ (R00790, EC 1.7.7.1). Catalysed by ferredoxin-nitrite reductase: 131156531.

## Reaction sequence 76
1. Pectin <=> Pectate. Pectin + n H2O <=> n Methanol + Pectate (R02362, EC 3.1.1.11). Catalysed by pectinesterase: 131143817, 131150103, 131151220, 131151373, 131153277, 131154176, 131154177, 131155410, 131155433, 131155467, 131155581, 131155657, 131155832, 131156073, 131156078, 131156080, 131156087, 131156113, 131156403, 131156810, 131157317, 131158633, 131160973, 131162095, 131166075, 131166569, 131166750, 131166751.
2. Pectate <=> Digalacturonate. Pectate + H2O <=> Digalacturonate + Pectate (R02360, EC 3.2.1.15). Catalysed by polygalacturonase: 131150381, 131151392, 131151464, 131158508, 131158643, 131158644, 131158735, 131165028, 131166573, 131166574, 131167358, 131167359, 131167555, 131167556, 131167577, 131167578.
3. Digalacturonate <=> D-Galacturonate. Digalacturonate + H2O <=> 2 D-Galacturonate (R07413, EC 3.2.1.67). Catalysed by galacturan 1,4-alpha-galacturonidase: 131148293, 131151222, 131156085, 131156119.

## Reaction sequence 77
1. Ethanolamine <=> Ethanolamine phosphate. ATP + Ethanolamine <=> ADP + Ethanolamine phosphate (R01468, EC 2.7.1.82). Catalysed by ethanolamine kinase: 131157235; choline/ethanolamine kinase: 131163669.
2. Ethanolamine phosphate <=> CDP-ethanolamine. CTP + Ethanolamine phosphate <=> Diphosphate + CDP-ethanolamine (R02038, EC 2.7.7.14). Catalysed by ethanolamine-phosphate cytidylyltransferase: 131160108, 131166182.
3. CDP-ethanolamine <=> Phosphatidylethanolamine. CDP-ethanolamine + 1,2-Diacyl-sn-glycerol <=> CMP + Phosphatidylethanolamine (R02057, EC 2.7.8.1). Catalysed by ethanolaminephosphotransferase: 131154335.

## Reaction sequence 78
1. Carbamoyl phosphate + L-Ornithine <=> L-Citrulline. Carbamoyl phosphate + L-Ornithine <=> Orthophosphate + L-Citrulline (R01398, EC 2.1.3.3). Catalysed by ornithine carbamoyltransferase: 131163050.
2. L-Citrulline + L-Aspartate <=> N-(L-Arginino)succinate. ATP + L-Citrulline + L-Aspartate <=> AMP + Diphosphate + N-(L-Arginino)succinate (R01954, EC 6.3.4.5). Catalysed by argininosuccinate synthase: 131159469.

The pathway described above: Metabolic pathways - Malania oleifera
KEGG pathway mof01100
